lane122s000606_bin.2.s (franciscozorrilla/soil_auxo): Lysine metabolism
Organism: an organism or community that the file does not name
5 reactions and 3 genes.
The model file names no subsystems; reactions are grouped by the subsystem or pathway that their identifiers have in BiGG, VMH, KEGG or MetaCyc, so a group may be only a fragment of its pathway.

- 1,5-Diaminopentane + 2-Oxoglutarate -> L-Glutamate + H2O + H+ + Piperideine in the cytosol. Cadaverine aminotranferase, no gene assigned.
- 5-Aminopentanoate + 2-Oxoglutarate <-> L-Glutamate + 5-Oxopentanoate in the cytosol. 5-aminopentanoate:2-oxoglutarate aminotransferase (EC 2.6.1.48), no gene assigned.
- H2O + NAD+ + 5-Oxopentanoate <-> Glutarate + 2 H+ + NADH in the cytosol. Glutarate-semialdehyde:NAD+ oxidoreductase (EC 1.2.1.20), encoded by NODE_407_length_3297_cov_1_528882_1.
- ATP + CoA + Glutarate -> ADP + Glutaryl-CoA mitochondria + Phosphate in the cytosol. Glutaryl-CoA synthetase (EC 6.2.1.6), encoded by NODE_1005_length_1551_cov_1_844640_1.
- 2 H2O + NAD+ + Piperideine -> 5-Aminopentanoate + H+ + NADH in the cytosol. Piperideine dehydrogenase (EC 1.5.1), encoded by NODE_4_length_19240_cov_1_749413_17.